JX_bin_16_pep (JianfengLiu1/Biohydrogen_GEMs_iMeta): Tyrosine, Tryptophan, and Phenylalanine Metabolism
Organism: an organism or community that the file does not name
21 reactions and 15 genes.
The model file names no subsystems; reactions are grouped by the subsystem or pathway that their identifiers have in BiGG, VMH, KEGG or MetaCyc, so a group may be only a fragment of its pathway.

1. 3-deoxy-D-arabino-heptulosonate 7-phosphate synthetase, EC 2.5.1.54
   D-Erythrose 4-phosphate + H2O + Phosphoenolpyruvate => 2-Dehydro-3-deoxy-D-arabino-heptonate 7-phosphate + Phosphate  (cytosol)
   Genes: JX_bin_16_GM000797
   Rhea 14717, 14718; KEGG R01826; MetaNetX MNXR97218

2. 3-dehydroquinate synthase, EC 4.2.3.4
   2-Dehydro-3-deoxy-D-arabino-heptonate 7-phosphate => 3-Dehydroquinate + Phosphate  (cytosol)
   Genes: JX_bin_16_GM000164
   Rhea 21968, 21969; KEGG R03083; MetaNetX MNXR97447

3. 3-dehydroquinate dehydratase, irreversible, EC 4.2.1.10
   3-Dehydroquinate => 3-Dehydroshikimate + H2O  (cytosol)
   Genes: JX_bin_16_GM000107 or JX_bin_16_GM001204
   Rhea 21096, 21097; KEGG R03084; MetaNetX MNXR97449

4. Shikimate dehydrogenase, EC 1.1.1.25, 1.1.1.282
   3-Dehydroshikimate + H+ + NADPH <=> NADP+ + Shikimate  (cytosol)
   Genes: JX_bin_16_GM000687
   Rhea 17737, 17738; KEGG R02413; MetaNetX MNXR104378

5. Shikimate kinase, EC 2.7.1.71
   ATP + Shikimate => ADP + H+ + Shikimate 5-phosphate  (cytosol)
   Genes: JX_bin_16_GM000164
   Rhea 13121, 13122; KEGG R02412; MetaNetX MNXR104379

6. 3-phosphoshikimate 1-carboxyvinyltransferase, EC 2.5.1.19
   Phosphoenolpyruvate + Shikimate 5-phosphate <=> 5-O-(1-Carboxyvinyl)-3-phosphoshikimate + Phosphate  (cytosol)
   Genes: JX_bin_16_GM000323
   Rhea 21256, 21257; KEGG R03460; MetaNetX MNXR103226

7. Chorismate synthase, EC 4.2.3.5
   5-O-(1-Carboxyvinyl)-3-phosphoshikimate => Chorismate + Phosphate  (cytosol)
   Genes: JX_bin_16_GM000163
   Rhea 21020, 21021; KEGG R01714; MetaNetX MNXR96709

8. Anthranilate synthase, EC 4.1.3.27
   Chorismate + L-Glutamine => Anthranilate + L-Glutamate + H+ + Pyruvate  (cytosol)
   Rhea 21732, 21733; KEGG R00986; MetaNetX MNXR95843

9. Anthranilate phosphoribosyltransferase, EC 2.4.2.18
   Anthranilate + 5-Phospho-alpha-D-ribose 1-diphosphate => Diphosphate + N-(5-Phospho-D-ribosyl)anthranilate  (cytosol)
   Genes: JX_bin_16_GM000470
   Rhea 11768, 11769; KEGG R01073; MetaNetX MNXR95842

10. Phosphoribosylanthranilate isomerase (irreversible), EC 5.3.1.24
   N-(5-Phospho-D-ribosyl)anthranilate => 1-(2-Carboxyphenylamino)-1-deoxy-D-ribulose 5-phosphate  (cytosol)
   Genes: JX_bin_16_GM000472
   Rhea 21540, 21541; KEGG R03509; MetaNetX MNXR103156

11. Indole-3-glycerol-phosphate synthase, EC 4.1.1.48
   1-(2-Carboxyphenylamino)-1-deoxy-D-ribulose 5-phosphate + H+ => C'-(3-Indolyl)-glycerol 3-phosphate + CO2 + H2O  (cytosol)
   Genes: JX_bin_16_GM000471
   Rhea 23476, 23477; KEGG R03508; MetaNetX MNXR100814

12. Tryptophan synthase (indoleglycerol phosphate), EC 4.2.1.20
   C'-(3-Indolyl)-glycerol 3-phosphate + L-Serine => Glyceraldehyde 3-phosphate + H2O + L-Tryptophan  (cytosol)
   Genes: JX_bin_16_GM000798 or (JX_bin_16_GM000798 and JX_bin_16_GM001450)
   Rhea 10532, 10533; KEGG R02722; MetaNetX MNXR104343

13. Tryptophan synthase (indoleglycerol phosphate), EC 4.1.2.8, 4.2.1.20
   C'-(3-Indolyl)-glycerol 3-phosphate => Glyceraldehyde 3-phosphate + Indole  (cytosol)
   Genes: JX_bin_16_GM000798
   Rhea 14081, 14082; KEGG R02340; MetaNetX MNXR99889

14. Tryptophan synthase (indole), EC 4.2.1.122, 4.2.1.20
   Indole + L-Serine => H2O + L-Tryptophan  (cytosol)
   Rhea 26434, 26435; KEGG R00674; MetaNetX MNXR104946

15. Phenylalanine transaminase, EC 2.6.1.1, 2.6.1.5, 2.6.1.57, 2.6.1.9
   2-Oxoglutarate + L-Phenylalanine <=> L-Glutamate + Phenylpyruvate  (cytosol)
   Genes: JX_bin_16_GM001347
   Rhea 25152, 25153; KEGG R00694; MetaNetX MNXR126234

16. Tyrosine transaminase, EC 2.6.1.1, 2.6.1.5, 2.6.1.57, 2.6.1.9
   2-Oxoglutarate + L-Tyrosine <=> 3-(4-Hydroxyphenyl)pyruvate + L-Glutamate  (cytosol)
   Genes: JX_bin_16_GM001347
   Rhea 15093, 15094; KEGG R00734; MetaNetX MNXR105000

17. Chorismate mutase, EC 5.4.99.5
   Chorismate => Prephenate  (cytosol)
   Genes: JX_bin_16_GM000089 or JX_bin_16_GM000797 or JX_bin_16_GM001141
   Rhea 13897, 13898; KEGG R01715; MetaNetX MNXR96708

18. Prephenate dehydrogenase, EC 1.3.1.12
   NAD+ + Prephenate => 3-(4-Hydroxyphenyl)pyruvate + CO2 + NADH  (cytosol)
   Genes: JX_bin_16_GM000323
   Rhea 13869, 13870; KEGG R01728; MetaNetX MNXR103121

19. Prephenate dehydratase, EC 4.2.1.51, 4.2.1.91
   H+ + Prephenate => CO2 + H2O + Phenylpyruvate  (cytosol)
   Rhea http://identifiers.org/rhea/21648,http://identifiers.org/rhea/21649,http://identifiers.org/rhea/21650,http://identifiers.org/rhea/21651

20. Quinate dehydrogenase, EC 1.1.1.24, 1.1.1.282
   NAD+ + Quinate => 3-Dehydroquinate + H+ + NADH  (cytosol)
   Genes: JX_bin_16_GM000687
   Rhea 22364, 22365; KEGG R01872; MetaNetX MNXR103398

21. Quinate dehydrogenase (NADP)
   NADP+ + Quinate => 3-Dehydroquinate + H+ + NADPH  (cytosol)
   Genes: JX_bin_16_GM000687